GCF_000203855.3_ASM20385v3_genomic (zimmmermann-kogadeeva-group/GEMsembler): bisabolene biosynthesis (engineered)
Organism: an organism or community that the file does not name
4 reactions and 3 genes.

1. Isopentenyl-diphosphate delta3-delta2-isomerase (rxn00830_c0), EC 5.3.3.2
   Isopentenyldiphosphate ⇌ DMAPP  (cytosol)
   Genes: NC_004567.2_1570859_1569909

2. Dimethylallyl-diphosphate:isopentenyl-diphosphate (rxn01213_c0), EC 2.5.1.1
   Isopentenyldiphosphate + DMAPP ⇌ PPi + H+ + Geranyldiphosphate  (cytosol)
   Genes: NC_004567.2_1457048_1457812

3. Geranyl-diphosphate:isopentenyl-diphosphate geranyltrans-transferase (rxn01466_c0), EC 2.5.1.10
   Isopentenyldiphosphate + Geranyldiphosphate → PPi + H+ + Farnesyldiphosphate  (cytosol)
   Genes: NC_004567.2_1457042_1457821

4. Isopentenyl phosphate isomerase (rxn13773_c0), EC 5.3.3.2
   Isopentenyl phosphate ⇌ DMAP  (cytosol)
   Genes: NC_004567.2_1570859_1569909